SRR9206344.asm1 (Gibbons-Lab/2021_microbiome_course_data): Glyoxylate and dicarboxylate metabolism
Organism: an organism or community that the file does not name
4 reactions and 4 genes.
The model file names no subsystems; reactions are grouped by the subsystem or pathway that their identifiers have in BiGG, VMH, KEGG or MetaCyc, so a group may be only a fragment of its pathway.

1. 2-dehydro-3-deoxy-phosphogluconate aldolase (DDPGA), EC 4.1.3.16, 4.1.3.42
   4 Hydroxy 2 oxoglutarate <=> Glyoxylate + Pyruvate  (cytosol)
   Genes: k141_28_39 and k141_66_6

2. Glyoxylate oxidase (GLXO1)
   Glyoxylate + H2O + NAD+ => 2 H+ + NADH + Oxalate  (cytosol)
   Genes: k141_48_322

3. Glycolate oxidase (GLYCTO1), EC 1.1.3.15
   Glycolate + O2 => Glyoxylate + Hydrogen peroxide  (cytosol)

4. (3R)-3-Hydroxybutanoyl-CoA hydro-lyase (HBCHLR), EC 4.2.1.55
   (R)-3-Hydroxybutyryl-CoA <=> Crotonoyl-CoA + H2O  (cytosol)
   Genes: k141_21_33